One subsystem of Path2Models BMID000000140650, a genome-scale metabolic model of Chloroflexus aurantiacus (strain ATCC 29364 / DSM 637 / Y-400-fl): 4 reactions and 2 genes.
The model assigns no subsystems; reactions are grouped by the KEGG pathway of their KEGG reaction, so a group may be only a fragment of its pathway. Arrows are two-way because the pipeline did not curate directions.

reaction | equation | compartment | EC | gene rule | PMID
R08827 | H(+) + H2O + Dopaxanthin <=> Betalamic acid + L-dopa zwitterion | intracellular | - | - | -
R08825 | H(+) + H2O + Portulacaxanthin II <=> Betalamic acid + L-tyrosine zwitterion | intracellular | - | - | -
R08835 | H(+) + Miraxanthin-V + H2O <=> dopamine + Betalamic acid | intracellular | - | - | -
3,4-Dihydroxy-L-phenylalanine carboxy-lyase | H(+) + L-dopa zwitterion <=> CO(2) + dopamine | intracellular | 4.1.1.25, 4.1.1.28 | Chy400_3078 or MetaCyc_GHIY_3123_MONOMER | -

Subsystem: Betalain biosynthesis